One subsystem of Model Exported from COBRA Toolbox (hongzhonglu/yeast_GEM_multi_omics_analysis), a genome-scale metabolic model of Saccharomyces cerevisiae S288C: 57 reactions and 38 genes.

- AMP + ATP -> 2 ADP in the cytoplasm. adenylate kinase, encoded by FAP7 [YDL166C] or ADK1 [YDR226W].
- allantoate + H2O <-> urea + ureidoglycolic acid in the cytoplasm. allantoate amidinohydrolase, encoded by DAL2 [YIR029W]. KEGG ID curated (PR #220)
- ADP + GTP + H+ -> P1-(5'-adenosyl),P4-(5'-guanosyl) tetraphosphate + phosphate in the cytoplasm. ATP adenylyltransferase, encoded by APA1 [YCL050C].
- GDP + GTP + H+ -> P(1),P(4)-bis(5'-guanosyl) tetraphosphate + phosphate in the cytoplasm. ATP adenylyltransferase, encoded by APA1 [YCL050C].
- ATP + GDP -> ADP + GTP in the cytoplasm. nucleoside diphosphate kinase, encoded by YNK1 [YKL067W].
- GTP + H2O -> GDP + H+ + phosphate in the cytoplasm. nucleoside triphosphatase, encoded by FUN12 [YAL035W] or DNM1 [YLL001W] or YND1 [YER005W].
- GDP + H2O -> GMP + H+ + phosphate in the cytoplasm. nucleoside-diphosphatase (GDP), Golgi, encoded by GDA1 [YEL042W].
- H2O + L-glutamine + PRPP -> 5-phosphoribosylamine + diphosphate + L-glutamate in the cytoplasm. phosphoribosylpyrophosphate amidotransferase, encoded by ADE4 [YMR300C].
- 5-phosphoribosylamine + ATP + L-glycine -> 5-phospho-ribosyl-glycineamide + ADP + H+ + phosphate in the cytoplasm. phosphoribosylglycinamidine synthetase, encoded by ADE57 [YGL234W].
- 10-formyl-THF + 5-phospho-ribosyl-glycineamide -> 5'-phosphoribosyl-N-formylglycineamide + H+ + THF in the cytoplasm. glycinamide ribotide transformylase, encoded by ADE8 [YDR408C].
- 5'-phosphoribosyl-N-formylglycineamide + ATP + H2O + L-glutamine -> 5'-phosphoribosyl-N-formylglycineamidine + ADP + H+ + L-glutamate + phosphate in the cytoplasm. 5'-phosphoribosylformyl glycinamidine synthetase, encoded by ADE6 [YGR061C].
- 5'-phosphoribosyl-N-formylglycineamidine + ATP -> 5'-phosphoribosyl-5-aminoimidazole + ADP + H+ + phosphate in the cytoplasm. phopshoribosylaminoimidazole synthetase, encoded by ADE57 [YGL234W]. MetaNetX ID curated (PR #220) | alternative MetaNetX ID MNXR108734 (PR #220) | model.S(601,678) curated (PR #222)
- 5'-phosphoribosyl-5-aminoimidazole + CO2 -> H+ + phosphoribosyl-carboxy-aminoimidazole in the cytoplasm. phosphoribosylaminoimidazole-carboxylase, encoded by ADE2 [YOR128C]. alternative MetaNetX ID MNXR136160 (PR #220) | KEGG ID curated (PR #220) | alternative KEGG ID "R07404, R7405" (PR #220) | model.S(288,700) curated (PR #222) | model.S(324,700) curated (PR #222) | model.S(610,700) curated (PR #222) | model.S(1035,700) curated (PR #222)
- ATP + L-aspartate + phosphoribosyl-carboxy-aminoimidazole -> 5'-phosphoribosyl-4-(N-succinocarboxamide)-5-aminoimidazole + ADP + 2 H+ + phosphate in the cytoplasm. phosphoribosyl amino imidazolesuccinocarbozamide synthetase, encoded by ADE1 [YAR015W]. model.S(601,697) curated (PR #222)
- 5'-phosphoribosyl-4-(N-succinocarboxamide)-5-aminoimidazole -> AICAR + fumarate in the cytoplasm. adenylosuccinate lyase (AICAR), encoded by ADE13 [YLR359W].
- 10-formyl-THF + AICAR <-> phosphoribosyl-formamido-carboxamide + THF in the cytoplasm. phosphoribosylaminoimidazolecarboxamide formyltransferase, encoded by ADE16 [YLR028C] or ADE17 [YMR120C].
- phosphoribosyl-formamido-carboxamide <-> H2O + IMP in the cytoplasm. inosine monophosphate cyclohydrolase, encoded by ADE16 [YLR028C] or ADE17 [YMR120C].
- H2O + IMP -> inosine + phosphate in the cytoplasm. 5'-nucleotidase (IMP), encoded by ISN1 [YOR155C].
- inosine + phosphate <-> alpha-D-ribose 1-phosphate(2-) + hypoxanthine in the cytoplasm. inosine phosphorylase, encoded by PNP1 [YLR209C].
- guanosine + phosphate <-> alpha-D-ribose 1-phosphate(2-) + guanine in the cytoplasm. guanosine phosphorylase, encoded by PNP1 [YLR209C].
- adenosine + phosphate <-> adenine + alpha-D-ribose 1-phosphate(2-) in the cytoplasm. adenosine phosphorylase, encoded by PNP1 [YLR209C]. New rxns from databases curation (PR #304)
- adenine + PRPP -> AMP + diphosphate in the cytoplasm. adenine phosphoribosyltransferase, encoded by APT2 [YDR441C] or APT1 [YML022W].
- guanine + PRPP -> diphosphate + GMP in the cytoplasm. guanine phosphoribosyltransferase, encoded by HPT1 [YDR399W].
- ATP + GMP -> ADP + GDP in the cytoplasm. guanylate kinase, encoded by GUK1 [YDR454C].
- dATP + GMP <-> dADP + GDP in the cytoplasm. guanylate kinase (GMP:dATP), encoded by GUK1 [YDR454C].
- dADP + H+ + H2O -> ammonium + dIDP in the cytoplasm. dADP deamination, no gene assigned.
- ATP + dAMP <-> ADP + dADP in the cytoplasm. deoxyadenylate kinase, encoded by FAP7 [YDL166C].
- 2'-deoxyguanosine + phosphate <-> guanine + 2-deoxy-D-ribose 1-phosphate in the cytoplasm. deoxyguanosine phosphorylase, encoded by PNP1 [YLR209C]. New rxns from databases curation (PR #304)
- hypoxanthine + PRPP -> diphosphate + IMP in the cytoplasm. hypoxanthine phosphoribosyltransferase (Hypoxanthine), encoded by HPT1 [YDR399W].
- GTP + IMP + L-aspartate -> adenylo-succinate + GDP + 2 H+ + phosphate in the cytoplasm. adenylosuccinate synthase, encoded by ADE12 [YNL220W].
- adenylo-succinate <-> AMP + fumarate in the cytoplasm. adenylosuccinate lyase, encoded by ADE13 [YLR359W].
- H2O + IMP + NAD -> H+ + NADH + xanthosine-5-phosphate in the cytoplasm. IMP dehydrogenase, encoded by IMD2 [YHR216W] or IMD3 [YLR432W] or IMD4 [YML056C].
- ATP + H2O + L-glutamine + xanthosine-5-phosphate -> AMP + diphosphate + GMP + 2 H+ + L-glutamate in the cytoplasm. GMP synthase, encoded by GUA1 [YMR217W].
- H2O + xanthosine-5-phosphate -> phosphate + xanthosine in the cytoplasm. 5'-nucleotidase (XMP), no gene assigned.
- ATP + inosine -> ADP + H+ + IMP in the cytoplasm. insosine kinase, no gene assigned.
- guanosine + phosphate <-> alpha-D-ribose 1-phosphate(2-) + guanine in the cytoplasm. guanosine phosphorylase, encoded by PNP1 [YLR209C].
- ATP + H+ + TRX1 -> dATP + H2O + TRX1 disulphide in the cytoplasm. ribonucleoside-triphosphate reductase (ATP), encoded by TRX2 [YGR209C]. alternative MetaNetX ID MNXR137376 (PR #220) | model.S(601,741) curated (PR #222)
- dATP + H+ + H2O -> ammonium + dITP in the cytoplasm. dATP deamination, no gene assigned.
- GTP + H+ + TRX1 -> dGTP + H2O + TRX1 disulphide in the cytoplasm. ribonucleoside-triphosphate reductase (GTP), encoded by TRX2 [YGR209C]. alternative MetaNetX ID MNXR137377 (PR #220) | model.S(601,743) curated (PR #222)
- dGTP + H2O -> dGDP + H+ + phosphate in the cytoplasm. nucleoside-triphosphatase (dGTP), no gene assigned.
- ATP + dGMP <-> ADP + dGDP in the cytoplasm. deoxyguanylate kinase (dGMP:ATP), encoded by GUK1 [YDR454C].
- dGDP + H2O -> dGMP + H+ + phosphate in the cytoplasm. nucleoside-diphosphatase (dGDP), no gene assigned.
- ADP + H+ + TRX1 -> dADP + H2O + TRX1 disulphide in the cytoplasm. ribonucleotide reductase, encoded by RNR1 [YER070W] or RNR4 [YGR180C] or RNR3 [YIL066C] or RNR2 [YJL026W]. alternative MetaNetX ID MNXR137337 (PR #220) | model.S(601,745) curated (PR #222)
- ADP + H+ + TRX1 -> dADP + H2O + TRX1 disulphide in the cytoplasm. ribonucleotide reductase, encoded by RNR1 [YER070W] or RNR4 [YGR180C] or RNR3 [YIL066C] or RNR2 [YJL026W]. alternative MetaNetX ID MNXR137337 (PR #220) | model.S(607,746) curated (PR #222)
- GDP + H+ + TRX1 -> dGDP + H2O + TRX1 disulphide in the cytoplasm. ribonucleotide reductase, encoded by RNR1 [YER070W] or RNR4 [YGR180C] or RNR3 [YIL066C] or RNR2 [YJL026W]. alternative MetaNetX ID MNXR137338 (PR #220) | model.S(601,749) curated (PR #222)
- GDP + H+ + TRX1 -> dGDP + H2O + TRX1 disulphide in the cytoplasm. ribonucleotide reductase, encoded by RNR1 [YER070W] or RNR4 [YGR180C] or RNR3 [YIL066C] or RNR2 [YJL026W]. alternative MetaNetX ID MNXR137338 (PR #220) | model.S(607,750) curated (PR #222)
- 9H-xanthine + PRPP -> diphosphate + xanthosine-5-phosphate in the cytoplasm. xanthine phosphoribosyltransferase, encoded by XPT1 [YJR133W].
- AMP + H2O -> adenosine + phosphate in the cytoplasm. 5'-nucleotidase (AMP), no gene assigned.
- adenosine + ATP -> ADP + AMP + H+ in the cytoplasm. adenosine kinase, encoded by ADO1 [YJR105W].
- ATP + H+ + H2O -> ammonium + ITP in the cytoplasm. ATP deamination, no gene assigned.
- ADP + H+ + H2O -> ammonium + IDP in the cytoplasm. ADP deamination, no gene assigned.
- H2O + ADP-D-ribose 1''-phosphate <-> phosphate + ADP-ribose in the cytoplasm. ADP-ribose 1''-phosphate phosphatase (EC 3.1.3.84) (EC 3.2.2.-) ([Protein ADP-ribosylglutamate] hydrolase), encoded by POA1 [YBR022W] or PDL32 [YMR087W]. added after new annotation (PR #142)
- H2O + guanosine 2'-monophosphate -> guanosine + phosphate in the cytoplasm. alkaline phosphatase, no gene assigned.
- ATP + guanosine -> ADP + GMP + H+ in the cytoplasm. guanosine kinase, no gene assigned.
- H2O + 3'-GMP -> guanosine + phosphate in the cytoplasm. Guanosine 3'-phosphate phosphohydrolase, no gene assigned.
- H2O + 3'-AMP -> adenosine + phosphate in the cytoplasm. adenosine 3'-phosphate phosphohydrolase, no gene assigned.
- adenosine 2'-phosphate + H2O -> adenosine + phosphate in the cytoplasm. alkaline phosphatase, no gene assigned.

Genes: ISN1, ADE6, APT2, APT1, ADO1, FAP7, ADK1, ADE13, ADE12, DAL2, APA1, GUK1, ADE8, GUA1, HPT1, IMD2, IMD3, IMD4, ADE16, ADE17, YNK1, FUN12, DNM1, YND1, GDA1, ADE57, ADE1, ADE2, ADE4, PNP1, TRX2, RNR1, RNR4, RNR3, RNR2, XPT1, POA1, PDL32

Subsystem: Purine metabolism